Biosynthesis of nucleotide sugars - Lacinutrix sp. Bg11-31
KEGG pathway laci01250
Organism: Lacinutrix sp. Bg11-31 (Prokaryotes > Bacteria > Bacteroidota > Lacinutrix)
The steps and any description are KEGG's general ones. This genome's genes are matched to them by orthology.
Class: Pathway map

## CMP-KDO biosynthesis, ribulose-5P => CMP-KDO (module M00063, complete in this genome)
Step 1: D-Ribulose 5-phosphate => D-Arabinose 5-phosphate. D-Arabinose 5-phosphate <=> D-Ribulose 5-phosphate (R01530, EC 5.3.1.13). Catalysed by arabinose-5-phosphate isomerase: CW733_07875.
Step 2: D-Arabinose 5-phosphate => 3-Deoxy-D-manno-octulosonate 8-phosphate. 3-Deoxy-D-manno-octulosonate 8-phosphate + Orthophosphate <=> Phosphoenolpyruvate + D-Arabinose 5-phosphate + H2O (R03254, EC 2.5.1.55). Catalysed by 2-dehydro-3-deoxyphosphooctonate aldolase (KDO 8-P synthase): CW733_00990.
Step 3: 3-Deoxy-D-manno-octulosonate 8-phosphate => 3-Deoxy-D-manno-octulosonate. 3-Deoxy-D-manno-octulosonate 8-phosphate + H2O <=> 3-Deoxy-D-manno-octulosonate + Orthophosphate (R03350, EC 3.1.3.45). Catalysed by 3-deoxy-D-manno-octulosonate 8-phosphate phosphatase (KDO 8-P phosphatase): CW733_02620.
Step 4: 3-Deoxy-D-manno-octulosonate => CMP-3-deoxy-D-manno-octulosonate. CTP + 3-Deoxy-D-manno-octulosonate <=> Diphosphate + CMP-3-deoxy-D-manno-octulosonate (R03351, EC 2.7.7.38). Catalysed by 3-deoxy-manno-octulosonate cytidylyltransferase (CMP-KDO synthetase): kdsB (CW733_05460).

## dTDP-L-Rha biosynthesis, Glc-1P => dTDP-L-Rha (module M00793, complete in this genome)
Step 1: D-Glucose 1-phosphate => dTDP-glucose. dTTP + D-Glucose 1-phosphate <=> Diphosphate + dTDP-glucose (R02328, EC 2.7.7.24). Catalysed by glucose-1-phosphate thymidylyltransferase: CW733_12570, rfbA (CW733_12815).
Step 2: dTDP-glucose => dTDP-4-oxo-6-deoxy-D-glucose. dTDP-glucose <=> dTDP-4-oxo-6-deoxy-D-glucose + H2O (R06513, EC 4.2.1.46). Catalysed by dTDP-glucose 4,6-dehydratase: CW733_12710, rfbB (CW733_12820).
Step 3: dTDP-4-oxo-6-deoxy-D-glucose <=> dTDP-4-dehydro-beta-L-rhamnose (R06514, EC 5.1.3.13). Catalysed by dTDP-4-dehydrorhamnose 3,5-epimerase: rfbC (CW733_12810).
Step 4: dTDP-4-dehydro-beta-L-rhamnose => dTDP-L-rhamnose. dTDP-L-rhamnose + NADP+ <=> dTDP-4-dehydro-beta-L-rhamnose + NADPH + H+ (R02777, EC 1.1.1.133). Catalysed by dTDP-4-dehydrorhamnose reductase: rfbD (CW733_12805).

## UDP-GalNAcA biosynthesis, UDP-GlcNAc => UDP-GalNAcA (module M01036, complete in this genome)
Step 1: UDP-N-acetyl-alpha-D-glucosamine => UDP-N-acetyl-2-amino-2-deoxy-D-glucuronate. UDP-N-acetyl-alpha-D-glucosamine + 2 NAD+ + H2O <=> UDP-N-acetyl-2-amino-2-deoxy-D-glucuronate + 2 NADH + 2 H+ (R00421, EC 1.1.1.136). Catalysed by UDP-N-acetyl-D-glucosamine/UDP-N-acetyl-D-galactosamine dehydrogenase: CW733_12800.
Step 2: UDP-N-acetyl-2-amino-2-deoxy-D-glucuronate <=> UDP-N-acetyl-D-galactosaminuronic acid (R08706, EC 5.1.3.45). Catalysed by UDP-N-acetylglucosamine/UDP-N-acetyl-alpha-D-glucosaminouronate 4-epimerase: CW733_12780.
Step 3: From the substrate of step 1: UDP-N-acetyl-alpha-D-glucosamine <=> UDP-N-acetyl-D-galactosamine (R00418, EC 5.1.3.7). Catalysed by UDP-N-acetylglucosamine/UDP-N-acetyl-alpha-D-glucosaminouronate 4-epimerase: CW733_12780.
Step 4: UDP-N-acetyl-D-galactosamine => UDP-N-acetyl-D-galactosaminuronic acid. UDP-N-acetyl-D-galactosamine + 2 NAD+ + H2O <=> UDP-N-acetyl-D-galactosaminuronic acid + 2 NADH + 2 H+ (R06894, EC 1.1.1.-). Catalysed by UDP-N-acetyl-D-glucosamine/UDP-N-acetyl-D-galactosamine dehydrogenase: CW733_12800.

## GDP-Man biosynthesis, Fru-6P => GDP-Man (module M01000, complete in this genome)
Step 1: D-Fructose 6-phosphate <=> D-Mannose 6-phosphate. D-Mannose 6-phosphate <=> D-Fructose 6-phosphate (R00772, EC 5.3.1.8). Catalysed by mannose-6-phosphate isomerase: CW733_01300, CW733_10560.
Step 2: D-Mannose 6-phosphate <=> D-Mannose 1-phosphate (R01818, EC 5.4.2.8). Catalysed by phosphomannomutase: glmM (CW733_06570).
Step 3: D-Mannose 1-phosphate => GDP-mannose. GTP + D-Mannose 1-phosphate <=> Diphosphate + GDP-mannose (R00885, EC 2.7.7.13). Catalysed by mannose-1-phosphate guanylyltransferase: CW733_08445.

## UDP-MurNAc biosynthesis, Fru-6P => UDP-MurNAc (module M00995, partly present)
Step 1: D-Fructose 6-phosphate => D-Glucosamine 6-phosphate. L-Glutamine + D-Fructose 6-phosphate <=> L-Glutamate + D-Glucosamine 6-phosphate (R00768, EC 2.6.1.16). Catalysed by glutamine---fructose-6-phosphate transaminase (isomerizing): glmS (CW733_13625).
Step 2: D-Glucosamine 6-phosphate => alpha-D-Glucosamine 1-phosphate. Reaction R02060. No gene is listed for this step.
Step 3: alpha-D-Glucosamine 1-phosphate => N-Acetyl-alpha-D-glucosamine 1-phosphate. Reaction R05332. No gene is listed for this step.
Step 4: N-Acetyl-alpha-D-glucosamine 1-phosphate => UDP-N-acetyl-alpha-D-glucosamine. Reaction R00416. No gene is listed for this step.
Step 5: UDP-N-acetyl-alpha-D-glucosamine => UDP-N-acetyl-3-(1-carboxyvinyl)-D-glucosamine. Phosphoenolpyruvate + UDP-N-acetyl-alpha-D-glucosamine <=> UDP-N-acetyl-3-(1-carboxyvinyl)-D-glucosamine + Orthophosphate (R00660, EC 2.5.1.7). Catalysed by UDP-N-acetylglucosamine 1-carboxyvinyltransferase: murA (CW733_02590).
Step 6: UDP-N-acetyl-3-(1-carboxyvinyl)-D-glucosamine => UDP-N-acetylmuramate. UDP-N-acetylmuramate + NAD+ <=> UDP-N-acetyl-3-(1-carboxyvinyl)-D-glucosamine + NADH + H+ (R03191, EC 1.3.1.98). Catalysed by UDP-N-acetylmuramate dehydrogenase: CW733_09700. Alternatively: UDP-N-acetylmuramate + NADP+ <=> UDP-N-acetyl-3-(1-carboxyvinyl)-D-glucosamine + NADPH + H+ (R03192, EC 1.3.1.98). Catalysed by UDP-N-acetylmuramate dehydrogenase: CW733_09700.

## CMP-Neu5Ac biosynthesis, bacteria, UDP-GlcNAc => CMP-Neu5Ac (module M00922, partly present)
Step 1: UDP-N-acetyl-alpha-D-glucosamine => N-Acetyl-D-mannosamine. UDP-N-acetyl-alpha-D-glucosamine + H2O <=> N-Acetyl-D-mannosamine + UDP (R00414, EC 3.2.1.183). Catalysed by UDP-N-acetylglucosamine 2-epimerase (hydrolysing): neuC (CW733_07990).
Step 2: N-Acetyl-D-mannosamine => N-Acetylneuraminate. N-Acetylneuraminate + Orthophosphate <=> N-Acetyl-D-mannosamine + Phosphoenolpyruvate + H2O (R01804, EC 2.5.1.56). Catalysed by N-acetylneuraminate synthase: CW733_08000.
Step 3: N-Acetylneuraminate <=> CMP-N-acetylneuraminate. Reaction R01117. No gene is listed for this step.

## Further reactions
* N-Acetyl-D-mannosamine 6-phosphate => N-Acetylneuraminate 9-phosphate. N-Acetylneuraminate 9-phosphate + Orthophosphate <=> N-Acetyl-D-mannosamine 6-phosphate + Phosphoenolpyruvate + H2O (R04435, EC 2.5.1.56). Catalysed by N-acetylneuraminate synthase: CW733_08000.
* UDP-2-acetamido-2-deoxy-alpha-D-ribo-hex-3-uluronate => UDP-2-acetamido-3-amino-2,3-dideoxy-alpha-D-glucuronate. UDP-2-acetamido-2-deoxy-alpha-D-ribo-hex-3-uluronate + L-Glutamate <=> UDP-2-acetamido-3-amino-2,3-dideoxy-alpha-D-glucuronate + 2-Oxoglutarate (R10141, EC 2.6.1.98). Catalysed by UDP-2-acetamido-2-deoxy-ribo-hexuluronate aminotransferase: CW733_14910.
* 1,6-Anhydro-N-acetyl-beta-muramate => N-Acetylmuramic acid 6-phosphate. ATP + 1,6-Anhydro-N-acetyl-beta-muramate + H2O <=> ADP + N-Acetylmuramic acid 6-phosphate (R12755, EC 2.7.1.170). Catalysed by anhydro-N-acetylmuramic acid kinase: CW733_00030.
* alpha-D-Glucose 6-phosphate => D-Glucose 1-phosphate. D-Glucose 1-phosphate <=> alpha-D-Glucose 6-phosphate (R00959, EC 5.4.2.2). Catalysed by phosphoglucomutase: CW733_02155.
* UDP-glucose => UDP-glucuronate. UDP-glucose + H2O + 2 NAD+ <=> UDP-glucuronate + 2 NADH + 2 H+ (R00286, EC 1.1.1.22). Catalysed by UDPglucose 6-dehydrogenase: CW733_12715.
* UDP-N-acetyl-alpha-D-glucosamine <=> UDP-N-acetyl-D-mannosamine (R00420, EC 5.1.3.14). Catalysed by UDP-N-acetylglucosamine 2-epimerase (non-hydrolysing): CW733_08085.
* UDP-glucose <=> UDP-alpha-D-galactose (R00291, EC 5.1.3.2). Catalysed by UDP-glucose 4-epimerase: CW733_05800, galE (CW733_14915).
* D-Glucose 1-phosphate => ADP-glucose. ATP + D-Glucose 1-phosphate <=> Diphosphate + ADP-glucose (R00948, EC 2.7.7.27). Catalysed by glucose-1-phosphate adenylyltransferase: CW733_05700.
* alpha-D-Glucose 6-phosphate <=> D-Fructose 6-phosphate (R13199, EC 5.3.1.9). Catalysed by glucose-6-phosphate isomerase: CW733_13695.

## Modules complete in this genome
* CMP-KDO biosynthesis, ribulose-5P => CMP-KDO (M00063)
* dTDP-L-Rha biosynthesis, Glc-1P => dTDP-L-Rha (M00793)
* UDP-GalNAcA biosynthesis, UDP-GlcNAc => UDP-GalNAcA (M01036)
* GDP-Man biosynthesis, Fru-6P => GDP-Man (M01000)
